Prostaglandin biosynthesis in Homo sapiens
Subsystem of ecModel_batch (SysBioChalmers/EnzymeConstrained_humanModels), a genome-scale metabolic model of Homo sapiens. It holds 160 reactions and 20 genes.

reaction | equation | compartment | EC | gene rule | PMID
(arm) | arachidonate + 2 O2 → pmet_HMR_1305 | endoplasmic reticulum | - | PTGS2 or PTGS1 | -
(No1) | 5.2659e-08 prot_P35354 [extracellular] + pmet_HMR_1305 [endoplasmic reticulum] → prostaglandin G2 [endoplasmic reticulum] | several | - | PTGS2 | -
(arm) | 2 H+ + prostaglandin G2 → pmet_HMR_1307 | endoplasmic reticulum | - | PTGS2 or PTGS1 | -
(No1) | 5.2659e-08 prot_P35354 [extracellular] + pmet_HMR_1307 [endoplasmic reticulum] → H2O [endoplasmic reticulum] + prostaglandin H2 [endoplasmic reticulum] | several | - | PTGS2 | -
(No1) | prostaglandin H2 [endoplasmic reticulum] + 1.025e-05 prot_P24557 [extracellular] → thromboxane A2 [endoplasmic reticulum] | several | - | TBXAS1 | -
(No2) | 5.2659e-08 prot_P23219 [extracellular] + pmet_HMR_1307 [endoplasmic reticulum] → H2O [endoplasmic reticulum] + prostaglandin H2 [endoplasmic reticulum] | several | - | PTGS1 | -
(No2) | 5.2659e-08 prot_P23219 [extracellular] + pmet_HMR_1305 [endoplasmic reticulum] → prostaglandin G2 [endoplasmic reticulum] | several | - | PTGS1 | -
(arm) | dihomo-gamma-linolenate + 2 O2 → pmet_HMR_1390 | cytosol | - | PTGS2 or PTGS1 | -
(No1) | 5.2659e-08 prot_P35354 [extracellular] + pmet_HMR_1390 [cytosol] → prostaglandin G1 [cytosol] | several | - | PTGS2 | -
(No2) | 5.2659e-08 prot_P23219 [extracellular] + pmet_HMR_1390 [cytosol] → prostaglandin G1 [cytosol] | several | - | PTGS1 | -
(arm) | dihomo-gamma-linolenate + 2 O2 → pmet_HMR_1391 | endoplasmic reticulum | - | PTGS2 or PTGS1 | -
(No1) | 5.2659e-08 prot_P35354 [extracellular] + pmet_HMR_1391 [endoplasmic reticulum] → prostaglandin G1 [endoplasmic reticulum] | several | - | PTGS2 | -
(arm) | 2 H+ + prostaglandin G1 → pmet_HMR_1393 | endoplasmic reticulum | - | PTGS2 or PTGS1 | -
(No1) | 5.2659e-08 prot_P35354 [extracellular] + pmet_HMR_1393 [endoplasmic reticulum] → H2O [endoplasmic reticulum] + prostaglandin H1 [endoplasmic reticulum] | several | - | PTGS2 | -
(reversible) (arm) | H2O + prostaglandin H1 → pmet_HMR_1393_REV | endoplasmic reticulum | - | PTGS2 or PTGS1 | -
(reversible) (No1) | 5.2659e-08 prot_P35354 [extracellular] + pmet_HMR_1393_REV [endoplasmic reticulum] → 2 H+ [endoplasmic reticulum] + prostaglandin G1 [endoplasmic reticulum] | several | - | PTGS2 | -
(reversible) (No2) | 5.2659e-08 prot_P23219 [extracellular] + pmet_HMR_1393_REV [endoplasmic reticulum] → 2 H+ [endoplasmic reticulum] + prostaglandin G1 [endoplasmic reticulum] | several | - | PTGS1 | -
(No2) | 5.2659e-08 prot_P23219 [extracellular] + pmet_HMR_1393 [endoplasmic reticulum] → H2O [endoplasmic reticulum] + prostaglandin H1 [endoplasmic reticulum] | several | - | PTGS1 | -
(No2) | 5.2659e-08 prot_P23219 [extracellular] + pmet_HMR_1391 [endoplasmic reticulum] → prostaglandin G1 [endoplasmic reticulum] | several | - | PTGS1 | -
HMR 1332 | H2O + prostaglandin J2 → prostaglandin D2 | cytosol | - | - | -
(reversible) | prostaglandin D2 → H2O + prostaglandin J2 | cytosol | - | - | -
(reversible) | prostaglandin J2 → 15-deoxy-prostaglandin J2 + H2O | cytosol | - | - | -
HMR_1375 | 15-deoxy-prostaglandin J2 + H2O → prostaglandin J2 | cytosol | - | - | -
(arm) | GSH + prostaglandin J2 → pmet_HMR_1367 | cytosol | - | MGST1 or GSTO2 or GSTP1 or MGST2 or GSTZ1 or MGST3 or GSTO1 or GSTA4 or AKR1C3 or GSTK1 | -
(No1) | 2.0276e-07 prot_P10620 [extracellular] + pmet_HMR_1367 [cytosol] → S-(PGJ2)-glutathione [cytosol] | several | - | MGST1 | -
(reversible) (arm) | S-(PGJ2)-glutathione → pmet_HMR_1367_REV | cytosol | - | MGST1 or GSTO2 or GSTP1 or MGST2 or GSTZ1 or MGST3 or GSTO1 or GSTA4 or AKR1C3 or GSTK1 | -
(reversible) (No1) | 2.8935e-08 prot_P10620 [extracellular] + pmet_HMR_1367_REV [cytosol] → GSH [cytosol] + prostaglandin J2 [cytosol] | several | - | MGST1 | -
(arm) | GSH + prostaglandin A2 → pmet_HMR_1370 | cytosol | - | MGST1 or GSTO2 or GSTP1 or MGST2 or GSTZ1 or MGST3 or GSTO1 or GSTA4 or GSTK1 | -
(No1) | 2.0276e-07 prot_P10620 [extracellular] + pmet_HMR_1370 [cytosol] → S-(PGA2)-glutathione [cytosol] | several | - | MGST1 | -
(reversible) (arm) | S-(PGA2)-glutathione → pmet_HMR_1370_REV | cytosol | - | MGST1 or GSTO2 or GSTP1 or MGST2 or GSTZ1 or MGST3 or GSTO1 or GSTA4 or GSTK1 | -
(reversible) (No1) | 2.8935e-08 prot_P10620 [extracellular] + pmet_HMR_1370_REV [cytosol] → GSH [cytosol] + prostaglandin A2 [cytosol] | several | - | MGST1 | -
(arm) | delta-12-prostaglandin J2 + GSH → pmet_HMR_1379 | cytosol | - | MGST1 or GSTO2 or GSTP1 or MGST2 or GSTZ1 or MGST3 or GSTO1 or GSTA4 or GSTK1 | -
(No1) | 2.0276e-07 prot_P10620 [extracellular] + pmet_HMR_1379 [cytosol] → S-(9-deoxy-delta9,12-PGD2)-glutathione [cytosol] | several | - | MGST1 | -
(No1) | H+ [cytosol] + NADPH [cytosol] + S-(9-deoxy-delta9,12-PGD2)-glutathione [cytosol] + 0.0036075 prot_P42330 [extracellular] → NADP+ [cytosol] + S-(11-OH-9-deoxy-delta9,12-PGD2)-glutathione [cytosol] | several | - | AKR1C3 | -
(reversible) (No1) | NADP+ [cytosol] + S-(11-OH-9-deoxy-delta9,12-PGD2)-glutathione [cytosol] + 1.1067e-06 prot_P42330 [extracellular] → H+ [cytosol] + NADPH [cytosol] + S-(9-deoxy-delta9,12-PGD2)-glutathione [cytosol] | several | - | AKR1C3 | -
(reversible) (arm) | S-(9-deoxy-delta9,12-PGD2)-glutathione → pmet_HMR_1379_REV | cytosol | - | MGST1 or GSTO2 or GSTP1 or MGST2 or GSTZ1 or MGST3 or GSTO1 or GSTA4 or GSTK1 | -
(reversible) (No1) | 2.8935e-08 prot_P10620 [extracellular] + pmet_HMR_1379_REV [cytosol] → delta-12-prostaglandin J2 [cytosol] + GSH [cytosol] | several | - | MGST1 | -
(arm) | 9-deoxy-delta12-PGD2 + GSH → pmet_HMR_1384 | cytosol | - | MGST1 or GSTO2 or GSTP1 or MGST2 or GSTZ1 or MGST3 or GSTO1 or GSTA4 or GSTK1 | -
(No1) | 2.0276e-07 prot_P10620 [extracellular] + pmet_HMR_1384 [cytosol] → S-(9-deoxy-delta12-PGD2)-glutathione [cytosol] | several | - | MGST1 | -
(No1) | H+ [cytosol] + NADPH [cytosol] + S-(9-deoxy-delta12-PGD2)-glutathione [cytosol] + 0.0036075 prot_P42330 [extracellular] → NADP+ [cytosol] + S-(11-hydroxy-9-deoxy-delta12-PGD2)-glutathione [cytosol] | several | - | AKR1C3 | -
(reversible) (No1) | NADP+ [cytosol] + S-(11-hydroxy-9-deoxy-delta12-PGD2)-glutathione [cytosol] + 1.1067e-06 prot_P42330 [extracellular] → H+ [cytosol] + NADPH [cytosol] + S-(9-deoxy-delta12-PGD2)-glutathione [cytosol] | several | - | AKR1C3 | -
(reversible) (arm) | S-(9-deoxy-delta12-PGD2)-glutathione → pmet_HMR_1384_REV | cytosol | - | MGST1 or GSTO2 or GSTP1 or MGST2 or GSTZ1 or MGST3 or GSTO1 or GSTA4 or GSTK1 | -
(reversible) (No1) | 2.8935e-08 prot_P10620 [extracellular] + pmet_HMR_1384_REV [cytosol] → 9-deoxy-delta12-PGD2 [cytosol] + GSH [cytosol] | several | - | MGST1 | -
(arm) | GSH + prostaglandin A1 → pmet_HMR_1398 | cytosol | - | MGST1 or GSTO2 or GSTP1 or MGST2 or GSTZ1 or MGST3 or GSTO1 or GSTA4 or GSTK1 | -
(No1) | 2.0276e-07 prot_P10620 [extracellular] + pmet_HMR_1398 [cytosol] → S-(PGA1)-glutathione [cytosol] | several | - | MGST1 | -
(reversible) (arm) | S-(PGA1)-glutathione → pmet_HMR_1398_REV | cytosol | - | MGST1 or GSTO2 or GSTP1 or MGST2 or GSTZ1 or MGST3 or GSTO1 or GSTA4 or GSTK1 | -
(reversible) (No1) | 2.8935e-08 prot_P10620 [extracellular] + pmet_HMR_1398_REV [cytosol] → GSH [cytosol] + prostaglandin A1 [cytosol] | several | - | MGST1 | -
(No1) | H2O [cytosol] + prostaglandin A1 [cytosol] + 0.00021368 prot_O95059 [extracellular] → prostaglandin E1 [cytosol] | several | - | RPP14 | -
(arm) | prostaglandin E1 → pmet_HMR_1394 | cytosol | - | PTGES3 or PTGES2 | -
(No1) | 3.7037e-06 prot_Q15185 [extracellular] + pmet_HMR_1394 [cytosol] → prostaglandin H1 [cytosol] | several | - | PTGES3 | -
(reversible) (arm) | prostaglandin H1 → pmet_HMR_1394_REV | cytosol | - | PTGES3 or PTGES2 | -
(reversible) (No1) | 3.7037e-06 prot_Q15185 [extracellular] + pmet_HMR_1394_REV [cytosol] → prostaglandin E1 [cytosol] | several | - | PTGES3 | -
(reversible) (No1) | prostaglandin E1 [cytosol] + 0.00021368 prot_O95059 [extracellular] → H2O [cytosol] + prostaglandin A1 [cytosol] | several | - | RPP14 | -
(reversible) (No2) | 3.7037e-06 prot_Q9H7Z7 [extracellular] + pmet_HMR_1394_REV [cytosol] → prostaglandin E1 [cytosol] | several | - | PTGES2 | -
(No2) | 3.7037e-06 prot_Q9H7Z7 [extracellular] + pmet_HMR_1394 [cytosol] → prostaglandin H1 [cytosol] | several | - | PTGES2 | -
(reversible) (No2) | 2.8935e-08 prot_Q9H4Y5 [extracellular] + pmet_HMR_1398_REV [cytosol] → GSH [cytosol] + prostaglandin A1 [cytosol] | several | - | GSTO2 | -
(reversible) (No3) | 2.8935e-08 prot_P09211 [extracellular] + pmet_HMR_1398_REV [cytosol] → GSH [cytosol] + prostaglandin A1 [cytosol] | several | - | GSTP1 | -
(reversible) (No4) | 2.8935e-08 prot_Q99735 [extracellular] + pmet_HMR_1398_REV [cytosol] → GSH [cytosol] + prostaglandin A1 [cytosol] | several | - | MGST2 | -
(reversible) (No5) | 2.8935e-08 prot_O43708 [extracellular] + pmet_HMR_1398_REV [cytosol] → GSH [cytosol] + prostaglandin A1 [cytosol] | several | - | GSTZ1 | -
(reversible) (No6) | 2.8935e-08 prot_O14880 [extracellular] + pmet_HMR_1398_REV [cytosol] → GSH [cytosol] + prostaglandin A1 [cytosol] | several | - | MGST3 | -
(reversible) (No7) | 2.8935e-08 prot_P78417 [extracellular] + pmet_HMR_1398_REV [cytosol] → GSH [cytosol] + prostaglandin A1 [cytosol] | several | - | GSTO1 | -
(reversible) (No8) | 2.8935e-08 prot_O15217 [extracellular] + pmet_HMR_1398_REV [cytosol] → GSH [cytosol] + prostaglandin A1 [cytosol] | several | - | GSTA4 | -
(reversible) (No9) | 2.8935e-08 prot_Q9Y2Q3 [extracellular] + pmet_HMR_1398_REV [cytosol] → GSH [cytosol] + prostaglandin A1 [cytosol] | several | - | GSTK1 | -
(No2) | 2.0276e-07 prot_Q9H4Y5 [extracellular] + pmet_HMR_1398 [cytosol] → S-(PGA1)-glutathione [cytosol] | several | - | GSTO2 | -
(No3) | 2.0276e-07 prot_P09211 [extracellular] + pmet_HMR_1398 [cytosol] → S-(PGA1)-glutathione [cytosol] | several | - | GSTP1 | -
(No4) | 2.0276e-07 prot_Q99735 [extracellular] + pmet_HMR_1398 [cytosol] → S-(PGA1)-glutathione [cytosol] | several | - | MGST2 | -
(No5) | 2.0276e-07 prot_O43708 [extracellular] + pmet_HMR_1398 [cytosol] → S-(PGA1)-glutathione [cytosol] | several | - | GSTZ1 | -
(No6) | 2.0276e-07 prot_O14880 [extracellular] + pmet_HMR_1398 [cytosol] → S-(PGA1)-glutathione [cytosol] | several | - | MGST3 | -
(No7) | 2.0276e-07 prot_P78417 [extracellular] + pmet_HMR_1398 [cytosol] → S-(PGA1)-glutathione [cytosol] | several | - | GSTO1 | -
(No8) | 2.0276e-07 prot_O15217 [extracellular] + pmet_HMR_1398 [cytosol] → S-(PGA1)-glutathione [cytosol] | several | - | GSTA4 | -
(No9) | 2.0276e-07 prot_Q9Y2Q3 [extracellular] + pmet_HMR_1398 [cytosol] → S-(PGA1)-glutathione [cytosol] | several | - | GSTK1 | -
(reversible) (No2) | 2.8935e-08 prot_Q9H4Y5 [extracellular] + pmet_HMR_1384_REV [cytosol] → 9-deoxy-delta12-PGD2 [cytosol] + GSH [cytosol] | several | - | GSTO2 | -
(reversible) (No3) | 2.8935e-08 prot_P09211 [extracellular] + pmet_HMR_1384_REV [cytosol] → 9-deoxy-delta12-PGD2 [cytosol] + GSH [cytosol] | several | - | GSTP1 | -
(reversible) (No4) | 2.8935e-08 prot_Q99735 [extracellular] + pmet_HMR_1384_REV [cytosol] → 9-deoxy-delta12-PGD2 [cytosol] + GSH [cytosol] | several | - | MGST2 | -
(reversible) (No5) | 2.8935e-08 prot_O43708 [extracellular] + pmet_HMR_1384_REV [cytosol] → 9-deoxy-delta12-PGD2 [cytosol] + GSH [cytosol] | several | - | GSTZ1 | -
(reversible) (No6) | 2.8935e-08 prot_O14880 [extracellular] + pmet_HMR_1384_REV [cytosol] → 9-deoxy-delta12-PGD2 [cytosol] + GSH [cytosol] | several | - | MGST3 | -
(reversible) (No7) | 2.8935e-08 prot_P78417 [extracellular] + pmet_HMR_1384_REV [cytosol] → 9-deoxy-delta12-PGD2 [cytosol] + GSH [cytosol] | several | - | GSTO1 | -
(reversible) (No8) | 2.8935e-08 prot_O15217 [extracellular] + pmet_HMR_1384_REV [cytosol] → 9-deoxy-delta12-PGD2 [cytosol] + GSH [cytosol] | several | - | GSTA4 | -
(reversible) (No9) | 2.8935e-08 prot_Q9Y2Q3 [extracellular] + pmet_HMR_1384_REV [cytosol] → 9-deoxy-delta12-PGD2 [cytosol] + GSH [cytosol] | several | - | GSTK1 | -
(No2) | 2.0276e-07 prot_Q9H4Y5 [extracellular] + pmet_HMR_1384 [cytosol] → S-(9-deoxy-delta12-PGD2)-glutathione [cytosol] | several | - | GSTO2 | -
(No3) | 2.0276e-07 prot_P09211 [extracellular] + pmet_HMR_1384 [cytosol] → S-(9-deoxy-delta12-PGD2)-glutathione [cytosol] | several | - | GSTP1 | -
(No4) | 2.0276e-07 prot_Q99735 [extracellular] + pmet_HMR_1384 [cytosol] → S-(9-deoxy-delta12-PGD2)-glutathione [cytosol] | several | - | MGST2 | -
(No5) | 2.0276e-07 prot_O43708 [extracellular] + pmet_HMR_1384 [cytosol] → S-(9-deoxy-delta12-PGD2)-glutathione [cytosol] | several | - | GSTZ1 | -
(No6) | 2.0276e-07 prot_O14880 [extracellular] + pmet_HMR_1384 [cytosol] → S-(9-deoxy-delta12-PGD2)-glutathione [cytosol] | several | - | MGST3 | -
(No7) | 2.0276e-07 prot_P78417 [extracellular] + pmet_HMR_1384 [cytosol] → S-(9-deoxy-delta12-PGD2)-glutathione [cytosol] | several | - | GSTO1 | -
(No8) | 2.0276e-07 prot_O15217 [extracellular] + pmet_HMR_1384 [cytosol] → S-(9-deoxy-delta12-PGD2)-glutathione [cytosol] | several | - | GSTA4 | -
(No9) | 2.0276e-07 prot_Q9Y2Q3 [extracellular] + pmet_HMR_1384 [cytosol] → S-(9-deoxy-delta12-PGD2)-glutathione [cytosol] | several | - | GSTK1 | -
(reversible) (No2) | 2.8935e-08 prot_Q9H4Y5 [extracellular] + pmet_HMR_1379_REV [cytosol] → delta-12-prostaglandin J2 [cytosol] + GSH [cytosol] | several | - | GSTO2 | -
(reversible) (No3) | 2.8935e-08 prot_P09211 [extracellular] + pmet_HMR_1379_REV [cytosol] → delta-12-prostaglandin J2 [cytosol] + GSH [cytosol] | several | - | GSTP1 | -
(reversible) (No4) | 2.8935e-08 prot_Q99735 [extracellular] + pmet_HMR_1379_REV [cytosol] → delta-12-prostaglandin J2 [cytosol] + GSH [cytosol] | several | - | MGST2 | -
(reversible) (No5) | 2.8935e-08 prot_O43708 [extracellular] + pmet_HMR_1379_REV [cytosol] → delta-12-prostaglandin J2 [cytosol] + GSH [cytosol] | several | - | GSTZ1 | -
(reversible) (No6) | 2.8935e-08 prot_O14880 [extracellular] + pmet_HMR_1379_REV [cytosol] → delta-12-prostaglandin J2 [cytosol] + GSH [cytosol] | several | - | MGST3 | -
(reversible) (No7) | 2.8935e-08 prot_P78417 [extracellular] + pmet_HMR_1379_REV [cytosol] → delta-12-prostaglandin J2 [cytosol] + GSH [cytosol] | several | - | GSTO1 | -
(reversible) (No8) | 2.8935e-08 prot_O15217 [extracellular] + pmet_HMR_1379_REV [cytosol] → delta-12-prostaglandin J2 [cytosol] + GSH [cytosol] | several | - | GSTA4 | -
(reversible) (No9) | 2.8935e-08 prot_Q9Y2Q3 [extracellular] + pmet_HMR_1379_REV [cytosol] → delta-12-prostaglandin J2 [cytosol] + GSH [cytosol] | several | - | GSTK1 | -
(No2) | 2.0276e-07 prot_Q9H4Y5 [extracellular] + pmet_HMR_1379 [cytosol] → S-(9-deoxy-delta9,12-PGD2)-glutathione [cytosol] | several | - | GSTO2 | -
(No3) | 2.0276e-07 prot_P09211 [extracellular] + pmet_HMR_1379 [cytosol] → S-(9-deoxy-delta9,12-PGD2)-glutathione [cytosol] | several | - | GSTP1 | -
(No4) | 2.0276e-07 prot_Q99735 [extracellular] + pmet_HMR_1379 [cytosol] → S-(9-deoxy-delta9,12-PGD2)-glutathione [cytosol] | several | - | MGST2 | -
(No5) | 2.0276e-07 prot_O43708 [extracellular] + pmet_HMR_1379 [cytosol] → S-(9-deoxy-delta9,12-PGD2)-glutathione [cytosol] | several | - | GSTZ1 | -
(No6) | 2.0276e-07 prot_O14880 [extracellular] + pmet_HMR_1379 [cytosol] → S-(9-deoxy-delta9,12-PGD2)-glutathione [cytosol] | several | - | MGST3 | -
(No7) | 2.0276e-07 prot_P78417 [extracellular] + pmet_HMR_1379 [cytosol] → S-(9-deoxy-delta9,12-PGD2)-glutathione [cytosol] | several | - | GSTO1 | -
(No8) | 2.0276e-07 prot_O15217 [extracellular] + pmet_HMR_1379 [cytosol] → S-(9-deoxy-delta9,12-PGD2)-glutathione [cytosol] | several | - | GSTA4 | -
(No9) | 2.0276e-07 prot_Q9Y2Q3 [extracellular] + pmet_HMR_1379 [cytosol] → S-(9-deoxy-delta9,12-PGD2)-glutathione [cytosol] | several | - | GSTK1 | -
(No1) | H2O [cytosol] + prostaglandin A2 [cytosol] + 0.00021368 prot_O95059 [extracellular] → prostaglandin E2 [cytosol] | several | - | RPP14 | -
(reversible) (No1) | prostaglandin E2 [cytosol] + 0.00021368 prot_O95059 [extracellular] → H2O [cytosol] + prostaglandin A2 [cytosol] | several | - | RPP14 | -
(reversible) (No2) | 2.8935e-08 prot_Q9H4Y5 [extracellular] + pmet_HMR_1370_REV [cytosol] → GSH [cytosol] + prostaglandin A2 [cytosol] | several | - | GSTO2 | -
(reversible) (No3) | 2.8935e-08 prot_P09211 [extracellular] + pmet_HMR_1370_REV [cytosol] → GSH [cytosol] + prostaglandin A2 [cytosol] | several | - | GSTP1 | -
(reversible) (No4) | 2.8935e-08 prot_Q99735 [extracellular] + pmet_HMR_1370_REV [cytosol] → GSH [cytosol] + prostaglandin A2 [cytosol] | several | - | MGST2 | -
(reversible) (No5) | 2.8935e-08 prot_O43708 [extracellular] + pmet_HMR_1370_REV [cytosol] → GSH [cytosol] + prostaglandin A2 [cytosol] | several | - | GSTZ1 | -
(reversible) (No6) | 2.8935e-08 prot_O14880 [extracellular] + pmet_HMR_1370_REV [cytosol] → GSH [cytosol] + prostaglandin A2 [cytosol] | several | - | MGST3 | -
(reversible) (No7) | 2.8935e-08 prot_P78417 [extracellular] + pmet_HMR_1370_REV [cytosol] → GSH [cytosol] + prostaglandin A2 [cytosol] | several | - | GSTO1 | -
(reversible) (No8) | 2.8935e-08 prot_O15217 [extracellular] + pmet_HMR_1370_REV [cytosol] → GSH [cytosol] + prostaglandin A2 [cytosol] | several | - | GSTA4 | -
(reversible) (No9) | 2.8935e-08 prot_Q9Y2Q3 [extracellular] + pmet_HMR_1370_REV [cytosol] → GSH [cytosol] + prostaglandin A2 [cytosol] | several | - | GSTK1 | -
(No2) | 2.0276e-07 prot_Q9H4Y5 [extracellular] + pmet_HMR_1370 [cytosol] → S-(PGA2)-glutathione [cytosol] | several | - | GSTO2 | -
(No3) | 2.0276e-07 prot_P09211 [extracellular] + pmet_HMR_1370 [cytosol] → S-(PGA2)-glutathione [cytosol] | several | - | GSTP1 | -
(No4) | 2.0276e-07 prot_Q99735 [extracellular] + pmet_HMR_1370 [cytosol] → S-(PGA2)-glutathione [cytosol] | several | - | MGST2 | -
(No5) | 2.0276e-07 prot_O43708 [extracellular] + pmet_HMR_1370 [cytosol] → S-(PGA2)-glutathione [cytosol] | several | - | GSTZ1 | -
(No6) | 2.0276e-07 prot_O14880 [extracellular] + pmet_HMR_1370 [cytosol] → S-(PGA2)-glutathione [cytosol] | several | - | MGST3 | -
(No7) | 2.0276e-07 prot_P78417 [extracellular] + pmet_HMR_1370 [cytosol] → S-(PGA2)-glutathione [cytosol] | several | - | GSTO1 | -
(No8) | 2.0276e-07 prot_O15217 [extracellular] + pmet_HMR_1370 [cytosol] → S-(PGA2)-glutathione [cytosol] | several | - | GSTA4 | -
(No9) | 2.0276e-07 prot_Q9Y2Q3 [extracellular] + pmet_HMR_1370 [cytosol] → S-(PGA2)-glutathione [cytosol] | several | - | GSTK1 | -
(reversible) (No2) | 2.8935e-08 prot_Q9H4Y5 [extracellular] + pmet_HMR_1367_REV [cytosol] → GSH [cytosol] + prostaglandin J2 [cytosol] | several | - | GSTO2 | -
(reversible) (No3) | 2.8935e-08 prot_P09211 [extracellular] + pmet_HMR_1367_REV [cytosol] → GSH [cytosol] + prostaglandin J2 [cytosol] | several | - | GSTP1 | -
(reversible) (No4) | 2.8935e-08 prot_Q99735 [extracellular] + pmet_HMR_1367_REV [cytosol] → GSH [cytosol] + prostaglandin J2 [cytosol] | several | - | MGST2 | -
(reversible) (No5) | 2.8935e-08 prot_O43708 [extracellular] + pmet_HMR_1367_REV [cytosol] → GSH [cytosol] + prostaglandin J2 [cytosol] | several | - | GSTZ1 | -
(reversible) (No6) | 2.8935e-08 prot_O14880 [extracellular] + pmet_HMR_1367_REV [cytosol] → GSH [cytosol] + prostaglandin J2 [cytosol] | several | - | MGST3 | -
(reversible) (No7) | 2.8935e-08 prot_P78417 [extracellular] + pmet_HMR_1367_REV [cytosol] → GSH [cytosol] + prostaglandin J2 [cytosol] | several | - | GSTO1 | -
(reversible) (No8) | 2.8935e-08 prot_O15217 [extracellular] + pmet_HMR_1367_REV [cytosol] → GSH [cytosol] + prostaglandin J2 [cytosol] | several | - | GSTA4 | -
(reversible) (No9) | 3.858e-09 prot_P42330 [extracellular] + pmet_HMR_1367_REV [cytosol] → GSH [cytosol] + prostaglandin J2 [cytosol] | several | - | AKR1C3 | -
(reversible) (No10) | 2.8935e-08 prot_Q9Y2Q3 [extracellular] + pmet_HMR_1367_REV [cytosol] → GSH [cytosol] + prostaglandin J2 [cytosol] | several | - | GSTK1 | -
(No2) | 2.0276e-07 prot_Q9H4Y5 [extracellular] + pmet_HMR_1367 [cytosol] → S-(PGJ2)-glutathione [cytosol] | several | - | GSTO2 | -
(No3) | 2.0276e-07 prot_P09211 [extracellular] + pmet_HMR_1367 [cytosol] → S-(PGJ2)-glutathione [cytosol] | several | - | GSTP1 | -
(No4) | 2.0276e-07 prot_Q99735 [extracellular] + pmet_HMR_1367 [cytosol] → S-(PGJ2)-glutathione [cytosol] | several | - | MGST2 | -
(No5) | 2.0276e-07 prot_O43708 [extracellular] + pmet_HMR_1367 [cytosol] → S-(PGJ2)-glutathione [cytosol] | several | - | GSTZ1 | -
(No6) | 2.0276e-07 prot_O14880 [extracellular] + pmet_HMR_1367 [cytosol] → S-(PGJ2)-glutathione [cytosol] | several | - | MGST3 | -
(No7) | 2.0276e-07 prot_P78417 [extracellular] + pmet_HMR_1367 [cytosol] → S-(PGJ2)-glutathione [cytosol] | several | - | GSTO1 | -
(No8) | 2.0276e-07 prot_O15217 [extracellular] + pmet_HMR_1367 [cytosol] → S-(PGJ2)-glutathione [cytosol] | several | - | GSTA4 | -
(No9) | 0.00019841 prot_P42330 [extracellular] + pmet_HMR_1367 [cytosol] → S-(PGJ2)-glutathione [cytosol] | several | - | AKR1C3 | -
(No10) | 2.0276e-07 prot_Q9Y2Q3 [extracellular] + pmet_HMR_1367 [cytosol] → S-(PGJ2)-glutathione [cytosol] | several | - | GSTK1 | -
(No1) | H+ [cytosol] + NADPH [cytosol] + prostaglandin D2 [cytosol] + 0.0036075 prot_P42330 [extracellular] → NADP+ [cytosol] + prostaglandin F2alpha [cytosol] | several | - | AKR1C3 | -
(No1) | NAD+ [cytosol] + prostaglandin F2alpha [cytosol] + 1.5288e-07 prot_P42330 [extracellular] → H+ [cytosol] + NADH [cytosol] + prostaglandin H2 [cytosol] | several | - | AKR1C3 | -
(arm) | prostaglandin H2 → pmet_HMR_1312 | cytosol | - | PTGES3 or PTGES2 | -
(No1) | 5.5556e-06 prot_Q15185 [extracellular] + pmet_HMR_1312 [cytosol] → prostaglandin E2 [cytosol] | several | - | PTGES3 | -
(No2) | 5.5556e-06 prot_Q9H7Z7 [extracellular] + pmet_HMR_1312 [cytosol] → prostaglandin E2 [cytosol] | several | - | PTGES2 | -
(reversible) (No1) | prostaglandin H2 [cytosol] + 1.025e-05 prot_P24557 [extracellular] → 12(S)-HHT [cytosol] + H+ [cytosol] + malonic-dialdehyde [cytosol] | several | - | TBXAS1 | -
(No1) | 12(S)-HHT [cytosol] + H+ [cytosol] + malonic-dialdehyde [cytosol] + 4.6764e-06 prot_P24557 [extracellular] → prostaglandin H2 [cytosol] | several | - | TBXAS1 | -
(No1) | NADP+ [cytosol] + prostaglandin F2alpha [cytosol] + 1.1067e-06 prot_P42330 [extracellular] → H+ [cytosol] + NADPH [cytosol] + prostaglandin H2 [cytosol] | several | - | AKR1C3 | -
(arm) | NADP+ + prostaglandin F2alpha → pmet_HMR_1327 | cytosol | - | DHRS4 or CBR1 or AKR1C3 | -
(No1) | 1.1431e-06 prot_Q9BTZ2 [extracellular] + pmet_HMR_1327 [cytosol] → H+ [cytosol] + NADPH [cytosol] + prostaglandin E2 [cytosol] | several | - | DHRS4 | -
(No2) | 1.1431e-06 prot_P16152 [extracellular] + pmet_HMR_1327 [cytosol] → H+ [cytosol] + NADPH [cytosol] + prostaglandin E2 [cytosol] | several | - | CBR1 | -
(No3) | 1.1067e-06 prot_P42330 [extracellular] + pmet_HMR_1327 [cytosol] → H+ [cytosol] + NADPH [cytosol] + prostaglandin E2 [cytosol] | several | - | AKR1C3 | -
(reversible) (No1) | NADP+ [cytosol] + prostaglandin F2alpha [cytosol] + 1.1067e-06 prot_P42330 [extracellular] → H+ [cytosol] + NADPH [cytosol] + prostaglandin D2 [cytosol] | several | - | AKR1C3 | -
(No1) | 15-oxo-prostaglandin E2-glyceryl ester [cytosol] + H+ [cytosol] + NADPH [cytosol] + 5.5556e-06 prot_P15428 [extracellular] → NADP+ [cytosol] + prostaglandin-PGE2-glyceryl ester [cytosol] | several | - | HPGD | -
(reversible) (No1) | NADP+ [cytosol] + prostaglandin-PGE2-glyceryl ester [cytosol] + 5.5556e-06 prot_P15428 [extracellular] → 15-oxo-prostaglandin E2-glyceryl ester [cytosol] + H+ [cytosol] + NADPH [cytosol] | several | - | HPGD | -
(No1) | arachidonate [cytosol] + ethanolamine [cytosol] + 3.0864e-05 prot_O00519 [extracellular] → anandamide [cytosol] + H2O [cytosol] | several | - | FAAH | -
(No1) | 2-arachidonoylglycerol [cytosol] + H2O [cytosol] + 3.0864e-05 prot_O00519 [extracellular] → arachidonate [cytosol] + glycerol [cytosol] + H+ [cytosol] | several | - | FAAH | -
(reversible) (No1) | arachidonate [cytosol] + glycerol [cytosol] + H+ [cytosol] + 3.0864e-05 prot_O00519 [extracellular] → 2-arachidonoylglycerol [cytosol] + H2O [cytosol] | several | - | FAAH | -
(arm) | 2-arachidonoylglycerol + O2 → pmet_HMR_1350 | cytosol | - | PTGS2 or PTGS1 | -
(No1) | 5.2659e-08 prot_P35354 [extracellular] + pmet_HMR_1350 [cytosol] → 12-hydroperoxyeicosatetraenoate-glyceryl-ester [cytosol] | several | - | PTGS2 | -
(No2) | 5.2659e-08 prot_P23219 [extracellular] + pmet_HMR_1350 [cytosol] → 12-hydroperoxyeicosatetraenoate-glyceryl-ester [cytosol] | several | - | PTGS1 | -